LPL_RA11 (Devlin-Moyer/macaw): formaldehyde oxidation I
Organism: Lactiplantibacillus plantarum WCFS1
3 reactions and 3 genes.

reaction | equation | compartment | EC | gene rule | PMID
PGLUCISOM-RXN: phosphoglucose isomerase;glucose-6-phosphate isomerase;Glucose-6-phosphate isomerase;glucose 6-phosphate isomerase;phosphohexose isomerase | D-glucose-6-phosphate <-> beta-D-fructofuranose 6-phosphate | system | 5.3.1.9 | lp_2502 | -
GLU6PDEHYDROG-RXN: glucose-6-phosphate dehydrogenase;glucose-6-phosphate 1-dehydrogenase;NADP+-dependent glucose-6-phosphate dehydrogenase | D-glucose-6-phosphate + NADP+ -> 6-phospho D-glucono-1,5-lactone + NADPH + H+ | system | 1.1.1.49 | lp_2681 | -
6PGLUCONOLACT-RXN: 6-phosphogluconolactonase | 6-phospho D-glucono-1,5-lactone + H2O -> D-gluconate 6-phosphate + H+ | system | 3.1.1.31 | lp_2219 | -

Genes: lp_2502, lp_2681, lp_2219